AGORA2 Staphylococcus aureus subsp aureus 21259: Thiamine metabolism
Organism: Staphylococcus aureus subsp aureus 21259
9 reactions and 8 genes.

1. tRNA uracil 4-sulfurtransferase
   Adenylyl-[ThiS protein] + S-sulfanylcysteine-[IscS protein] + Nicotinamide adenine dinucleotide phosphate - reduced <=> AMP + HS-[IscS protein] + Nicotinamide adenine dinucleotide phosphate + Thiocarboxy-[ThiS protein]  (cytosol)
   Genes: 904744.3.1556_21.peg

2. thiazole phosphate synthesis
   ATP + L-cysteine + 1-deoxy-D-xylulose 5-phosphate + L-tyrosine => 4-Hydroxy-benzyl alcohol + 4-Methyl-5-(2-phosphoethyl)-thiazole + L-alanine + AMP + Carbon dioxide + Water + proton + Diphosphate  (cytosol)
   Genes: unknown genes and SA21259_RS05640

3. thiamine-phosphate diphosphorylase, EC 2.5.1.3
   2-Methyl-4-amino-5-hydroxymethylpyrimidine diphosphate + 4-Methyl-5-(2-phosphoethyl)-thiazole + proton => Diphosphate + Thiamin monophosphate  (cytosol)
   Genes: SA21259_RS07120

4. Thiamine-phosphate diphosphorylase
   2-Methyl-4-amino-5-hydroxymethylpyrimidine diphosphate + 4-Methyl-5-[2-(phosphonooxy)ethyl]-1,3-thiazole-2-carboxylate + 2 proton <=> Carbon dioxide + Diphosphate + Thiamin monophosphate  (cytosol)
   Genes: 904744.3.702_5.peg

5. Thiamin Pyrophosphokinase (Ec 2.7.6.2)
   ATP + Thiamin => AMP + proton + Thiamine diphosphate  (cytosol)

6. thiaminase, EC 3.5.99.2
   Water + Thiamin => 4-Amino-5-hydroxymethyl-2-methylpyrimidine + 4-Methyl-5-(2-hydroxyethyl)-thiazole + proton  (cytosol)
   Genes: SA21259_RS07135

7. hydroxymethylpyrimidine kinase (ATP), EC 2.7.1.49
   4-Amino-5-hydroxymethyl-2-methylpyrimidine + ATP => 4-Amino-2-methyl-5-phosphomethylpyrimidine + ADP + proton  (cytosol)
   Genes: SA21259_RS07130

8. phosphomethylpyrimidine kinase, EC 2.7.4.7
   4-Amino-2-methyl-5-phosphomethylpyrimidine + ATP => 2-Methyl-4-amino-5-hydroxymethylpyrimidine diphosphate + ADP  (cytosol)
   Genes: 904744.3.704_18.peg

9. hydroxyethylthiazole kinase, EC 2.7.1.50
   4-Methyl-5-(2-hydroxyethyl)-thiazole + ATP => 4-Methyl-5-(2-phosphoethyl)-thiazole + ADP + proton  (cytosol)
   Genes: SA21259_RS07125

Genes: SA21259_RS07125, SA21259_RS07130, 904744.3.704_18.peg, 904744.3.1556_21.peg, SA21259_RS05640, SA21259_RS07135, SA21259_RS07120, 904744.3.702_5.peg